# Mismatch repair - Acinetobacter baumannii AB031
KEGG pathway abaa03430
Organism: Acinetobacter baumannii AB031 (Prokaryotes > Bacteria > other Gammaproteobacteria > Acinetobacter)
Projected from a reference pathway through KEGG orthologs, so not all of it need apply to this organism.
Class: Genetic Information Processing > Replication and repair

Genes
IX88_08390: DNA mismatch repair protein MutS [K03555]
IX88_13115: DNA mismatch repair protein [K03572]
IX88_04505: ATP-dependent DNA helicase PcrA [K03657; EC 5.6.2.4]
IX88_08200: exodeoxyribonuclease VII large subunit [K03601; EC 3.1.11.6]
IX88_08195: exodeoxyribonuclease VII [K03602; EC 3.1.11.6]
IX88_14530: DNA exonuclease [K10857; EC 3.1.11.-]
IX88_01370: recombinase RecJ [K07462; EC 3.1.-.-]
IX88_01215: recombinase RecB [K03111]
IX88_09275: DNA polymerase III subunit alpha [K02337; EC 2.7.7.7]
IX88_02195: DNA polymerase III subunit beta [K02338; EC 2.7.7.7]
IX88_12770: DNA polymerase III subunits gamma and tau [K02343; EC 2.7.7.7]
IX88_04890: DNA polymerase III subunit delta [K02340; EC 2.7.7.7]
IX88_09810: DNA polymerase III subunit delta' [K02341; EC 2.7.7.7]
IX88_07310: DNA polymerase III subunit epsilon [K14159; EC 3.1.26.4, 2.7.7.7]
IX88_03370: DNA polymerase III subunit chi [K02339; EC 2.7.7.7]
ligA (IX88_05990): NAD-dependent DNA ligase LigA [K01972; EC 6.5.1.2]
